Organism: Homo sapiens
Category: Metabolic

Description:
A triglyceride (TG, triacylglycerol, TAG, or triacylglyceride) is an ester derived from glycerol and three fatty acids. Triglycerides are the main constituents of body fat in humans and other animals, as well as vegetable fat. They are also present in the blood to enable the bidirectional transference of adipose fat and blood glucose from the liver, and are a major component of human skin oils. (Wikipedia) De novo biosynthesis of triglycerides is also known as the phosphatidic acid pathway, and it is mainly associated with the liver and adipose tissue. All membrane-localized enzymes are coloured dark green in the image. First, dihydroxyacetone phosphate (or glycerone phosphate) from glycolysis is used by the cytosolic enzyme glycerol-3-phosphate dehydrogenase [NAD(+)] to synthesize sn-glycerol 3-phosphate. Second, the mitochondrial outer membrane enzyme glycerol-3-phosphate acyltransferase esterifies an acyl-group to the sn-1 position of sn-glycerol 3-phosphate to form 1-acyl-sn-glycerol 3-phosphate (lysophosphatidic acid or LPA). The next three steps are localized to the endoplasmic reticulum membrane. The enzyme 1-acyl-sn-glycerol-3-phosphate acyltransferase converts LPA into phosphatidic acid (1,2-diacyl-sn-glycerol 3-phosphate) by esterifying an acyl-group to the sn-2 position of the glycerol backbone. Next, magnesium-dependent phosphatidate phosphatase catalyzes the conversion of phosphatidic acid into diacylglycerol. Last, the enzyme diacylglycerol O-acyltransferase synthesizes triacylglycerol from diacylglycerol and a fatty acyl-CoA.

Reactions and transport:
1. NADH + Dihydroxyacetone phosphate + Hydrogen Ion => NAD + Glycerol 3-phosphate; enzyme: Glycerol-3-phosphate dehydrogenase [NAD(+)], cytoplasmic (GPD1)
2. Isoeicosanoyl-CoA + Glycerol 3-phosphate => Coenzyme A + LPA(i-20:0/0:0); enzyme: Glycerol-3-phosphate acyltransferase 1, mitochondrial (GPAM)
3. LPA(i-20:0/0:0) + Isohexadecanoyl-CoA => Coenzyme A + PA(i-20:0/i-16:0); enzyme: 1-acyl-sn-glycerol-3-phosphate acyltransferase alpha (AGPAT1)
4. Water + PA(i-20:0/i-16:0) => DG(i-20:0/i-16:0/0:0) + Phosphate; enzyme: Phosphatidate phosphatase LPIN1 (LPIN1)
5. DG(i-20:0/i-16:0/0:0) + Octanoyl-CoA => Coenzyme A + TG(i-20:0/i-16:0/8:0); enzyme: Diacylglycerol O-acyltransferase 1 (DGAT1)

Linked pathways:
Glycolysis via Dihydroxyacetone phosphate

Proteins:
Glycerol-3-phosphate acyltransferase 1, mitochondrial (GPAM, Q9HCL2); Glycerol-3-phosphate dehydrogenase [NAD(+)], cytoplasmic (GPD1, P21695); 1-acyl-sn-glycerol-3-phosphate acyltransferase alpha (AGPAT1, Q99943); Diacylglycerol O-acyltransferase 1 (DGAT1, O75907); Phosphatidate phosphatase LPIN1 (LPIN1, Q14693)

Metabolites:
Coenzyme A; DG(i-20:0/i-16:0/0:0); Dihydroxyacetone phosphate; Glycerol 3-phosphate; Hydrogen Ion; Isoeicosanoyl-CoA; Isohexadecanoyl-CoA; LPA(i-20:0/0:0); NAD; NADH; Octanoyl-CoA; PA(i-20:0/i-16:0); Phosphate; TG(i-20:0/i-16:0/8:0); Water

References:
PMID 18238778, PMID 21873652, PMID 16214399, PMID 8944226, PMID 24549054, PMID 7772607, PMID 14702039, PMID 17974005

Pathway: De Novo Triacylglycerol Biosynthesis TG(i-20:0/i-16:0/8:0) (SMP0040487, PW041391)